Reactions with no subsystem in an organism or community that the file does not name
Subsystem of ModelinRefCondition_pre3a (SystemsBioinformatics/cbmpy), a genome-scale metabolic model of an organism or community that the file does not name. It holds 47 reactions.

- 0.13211 Digalactosyl-diacylglycerol(n-C16) + 0.009757 Digalactosyl-diacylglycerol(n-C16_1) + 0.00226 Digalactosyl-diacylglycerol(n-C18_0) + 0.002953 Digalactosyl-diacylglycerol(n-C18_1) + 0.002953 Digalactosyl-diacylglycerol(n-C18_1) + 0.033727 Digalactosyl-diacylglycerol(n-C18_2) + 0.073361 Digalactosyl-diacylglycerol(n-C18_3) + 0.000963 Digalactosyl-diacylglycerol(n-C18_3) + 0.00398 Digalactosyl-diacylglycerol(n-C18_4) + 0.192938 1,2-Diacyl-3-beta-D-galactosyl-sn-glycerol (n-C16) + 0.01123 1,2-Diacyl-3-beta-D-galactosyl-sn-glycerol (n-C16_1) + 0.000497 1,2-Diacyl-3-beta-D-galactosyl-sn-glycerol (n-C18_0) + 0.004602 1,2-Diacyl-3-beta-D-galactosyl-sn-glycerol (n-C18_1) + 0.004602 1,2-Diacyl-3-beta-D-galactosyl-sn-glycerol (n-C18_1) + 0.061434 1,2-Diacyl-3-beta-D-galactosyl-sn-glycerol (n-C18_2) + 0.091587 1,2-Diacyl-3-beta-D-galactosyl-sn-glycerol (n-C18_3) + 0.00046 1,2-Diacyl-3-beta-D-galactosyl-sn-glycerol (n-C18_3) + 0.002761 1,2-Diacyl-3-beta-D-galactosyl-sn-glycerol (n-C18_4) + 0.05087 Phosphatidylglycerol (dihexadecanoyl, n-C16_0) + 0.000867 Phosphatidylglycerol (dihexadec-9-enoyl, n-C16_1) + 0.001744 Phosphatidylglycerol (dioctadecanoyl, n-C18_0) + 0.003246 Phosphatidylglycerol (dioctadec-9-enoyl, n-C18_1) + 0.003246 Phosphatidylglycerol (dioctadec-enoyl, n-C18_1) + 0.032967 Phosphatidylglycerol (dioctadec-9-12-dienoyl, n-C18_2) + 6e-06 Phosphatidylglycerol (dioctadec-6-9-12-trienoyl, n-C18_3) + 0.008236 Phosphatidylglycerol (dioctadec-9-12-15-trienoyl, n-C18_3) + 6e-06 Phosphatidylglycerol (dioctadec-6-9-12-15-tetraenoyl, n-C18_4) + 0.151958 Sulfoquinovosyldiacylglycerol (n-C16_0) + 0.017555 Sulfoquinovosyldiacylglycerol (n-C16_1) + 0.003336 Sulfoquinovosyldiacylglycerol (n-C18_0) + 0.01952 Sulfoquinovosyldiacylglycerol (n-C18_1) + 0.01952 Sulfoquinovosyldiacylglycerol (n-C18_1) + 0.051887 Sulfoquinovosyldiacylglycerol (n-C18_2) + 0.001606 Sulfoquinovosyldiacylglycerol (n-C18_3) + 0.002224 Sulfoquinovosyldiacylglycerol (n-C18_3) + 6e-06 Sulfoquinovosyldiacylglycerol (n-C18_4) -> Biomass Lipid in the cytosol. BiomassLipid, no gene assigned.
- 4.60008 Biomass Protein [cytosol] + 0.100827 Biomass DNA [cytosol] + 0.530238 Biomass RNA [cytosol] + 0.025228 Biomass Peptidoglycan [periplasm] + 0.025228 Biomass LPS [cytosol] + 0.157195 Biomass Lipid [cytosol] + 0.0684302 Biomass Soluble Pool [cytosol] + 0.232742 Biomass Ion [cytosol] + 0.0109472 Biomass Pigment [cytosol] + 16.8801 ATP [cytosol] + 12.28 H2O [cytosol] -> 16.8801 ADP [cytosol] + 16.8801 H+ [cytosol] + 16.8725 Phosphate [cytosol]. BiomassMixo, no gene assigned.
- 4.60008 Biomass Protein [cytosol] + 0.100827 Biomass DNA [cytosol] + 0.530238 Biomass RNA [cytosol] + 0.025228 Biomass Peptidoglycan [periplasm] + 0.025228 Biomass LPS [cytosol] + 0.157195 Biomass Lipid [cytosol] + 0.0684302 Biomass Soluble Pool [cytosol] + 0.232742 Biomass Ion [cytosol] + 0.0109472 Biomass Pigment [cytosol] + 17.7001 ATP [cytosol] + 13.1 H2O [cytosol] -> 17.7001 ADP [cytosol] + 17.7001 H+ [cytosol] + 17.6925 Phosphate [cytosol]. BiomassHetero, no gene assigned.
- 4.60008 Biomass Protein [cytosol] + 0.100827 Biomass DNA [cytosol] + 0.530238 Biomass RNA [cytosol] + 0.025228 Biomass Peptidoglycan [periplasm] + 0.025228 Biomass LPS [cytosol] + 0.157195 Biomass Lipid [cytosol] + 0.0684302 Biomass Soluble Pool [cytosol] + 0.232742 Biomass Ion [cytosol] + 0.0109472 Biomass Pigment [cytosol] + 0.21031 Biomass Glycogen [cytosol] + 31.8401 ATP [cytosol] + 27.24 H2O [cytosol] -> 31.8401 ADP [cytosol] + 31.8401 H+ [cytosol] + 31.8325 Phosphate [cytosol]. BiomassAuto, no gene assigned.
- Glycogen -> Biomass Glycogen in the cytosol. BiomassGlycogen, no gene assigned.
- S-Adenosyl-L-methionine + DNA -> H+ + S-Adenosyl-L-homocysteine + DNA 5-methylcytosine in the cytosol. DNA (cytosine-5-)-methyltransferase, no gene assigned.
- H+ + Nicotinamide adenine dinucleotide - reduced + Hydroxypyruvate -> Nicotinamide adenine dinucleotide + (R)-Glycerate in the cytosol. hydroxypyruvate reductase (NADH), no gene assigned.
- Nicotinamide adenine dinucleotide + H2O + Acetaldehyde <-> 2 H+ + Nicotinamide adenine dinucleotide - reduced + Acetate in the cytosol. aldehyde dehydrogenase (acetaldehyde, NAD), no gene assigned.
- L-Glutamate + N2-Acetyl-L-ornithine <-> N-Acetyl-L-glutamate + Ornithine in the cytosol. ornithine transacetylase reversible, no gene assigned.
- dTDPglucose <-> dTDPgalactose in the cytosol. MNXR6118, no gene assigned.
- CTP + D-Glucose 1-phosphate + H+ -> CDPglucose + Diphosphate in the cytosol. MNXR33817, no gene assigned.
- H+ + Nicotinamide adenine dinucleotide phosphate - reduced + (S)-2-Acetolactate -> Nicotinamide adenine dinucleotide phosphate + (R)-2,3-Dihydroxy-3-methylbutanoate in the cytosol. acetohydroxy acid isomeroreductase, no gene assigned.
- ATP + Acetyl-CoA + Bicarbonate <-> ADP + H+ + Malonyl-CoA + Phosphate in the cytosol. acetyl-CoA carboxylase, reversible reaction, no gene assigned.
- 0.309673 Chlorophyll a + 0.0032588 5-Methyltetrahydrofolate + 0.000782257 Undecaprenyl diphosphate + 0.0985574 Spermidine + 0.0240303 Phylloquinone + 0.00143602 Succinyl-CoA + 0.00326318 5,10-Methylenetetrahydrofolate + 0.0032588 Reduced glutathione + 0.0032588 Heme O + 0.0032588 Heme A + 0.00326362 Protoheme + 0.00326318 Flavin adenine dinucleotide oxidized + 0.0032588 S-Adenosyl-L-methionine + 0.000652738 Nicotinamide adenine dinucleotide - reduced + 0.0261098 Nicotinamide adenine dinucleotide + 0.0048955 Nicotinamide adenine dinucleotide phosphate - reduced + 0.00163188 Nicotinamide adenine dinucleotide phosphate + 0.00407715 Acetyl-CoA + 0.000456918 Malonyl-CoA + 0.00244775 Coenzyme A + 0.00326362 Riboflavin + 0.0032588 Adenosylcobalamin + 0.486189 Putrescine + 0.0032588 10-Formyltetrahydrofolate + 0.00326362 5,6,7,8-Tetrahydrofolate + 0.0032588 chorismate -> Biomass Soluble Pool in the cytosol. BiomassSolubleP, no gene assigned.
- 2 Acetyl-CoA -> Acetoacetyl-CoA + Coenzyme A in the cytosol. B-ketotiolase, no gene assigned.
- ATP + Thiamin monophosphate <-> ADP + Thiamine diphosphate in the cytosol. thiamine-phosphate kinase, no gene assigned.
- 5-Guanidino-2-oxopentanoate -> 4-Guanidinobutanal + CO2 in the cytosol. MNXR7081, no gene assigned.
- 1-(5-Phosphoribosyl)-5-[(5-phosphoribosylamino)methylideneamino]imidazole-4-carboxamide -> 5-[(5-phospho-1-deoxyribulos-1-ylamino)methylideneamino]-1-(5-phosphoribosyl)imidazole-4-carboxamide in the cytosol. 1-(5-phosphoribosyl)-5-[(5-phosphoribosylamino)methylideneamino)imidazole-4-carboxamide isomerase (irreversible), no gene assigned.
- 2 H+ + 2 Reduced ferredoxin + Oxidized thioredoxin -> 2 Oxidized ferredoxin + Reduced thioredoxin in the cytosol. ferredoxin_thioredoxin reductase (EC 1.8.7.2), no gene assigned.
- R-Acetoin + Nicotinamide adenine dinucleotide phosphate - reduced + H+ <-> Nicotinamide adenine dinucleotide phosphate + butane-2,3-diol in the cytosol. 23BDD, no gene assigned.
- H+ + Nicotinamide adenine dinucleotide phosphate - reduced + (S)-2-Aceto-2-hydroxybutanoate -> Nicotinamide adenine dinucleotide phosphate + (R)-2,3-Dihydroxy-3-methylpentanoate in the cytosol. ketol-acid reductoisomerase (2-Aceto-2-hydroxybutanoate), no gene assigned.
- 5,10-Methenyltetrahydrofolate + N1-(5-Phospho-D-ribosyl)glycinamide + H2O -> 2 H+ + 5,6,7,8-Tetrahydrofolate + N2-Formyl-N1-(5-phospho-D-ribosyl)glycinamide in the cytosol. MNXR15637, no gene assigned.
- H2O + L-Glutamate + H+ + 2,3,4,5-Tetrahydrodipicolinate -> LL-2,6-Diaminoheptanedioate + 2-Oxoglutarate in the cytosol. MNXR33992, no gene assigned.
- Citrate <-> H2O + cis-Aconitate in the cytosol. ACONT1, no gene assigned.
- cis-Aconitate + H2O <-> Isocitrate in the cytosol. ACONT2, no gene assigned.
- H+ + Nicotinamide adenine dinucleotide phosphate - reduced + 3-Dehydroshikimate -> Nicotinamide adenine dinucleotide phosphate + Shikimate in the cytosol. shikimate dehydrogenase, no gene assigned.
- Nicotinamide adenine dinucleotide + Glycolate -> H+ + Nicotinamide adenine dinucleotide - reduced + Glyoxylate in the cytosol. Glycolate oxidase (nadh), no gene assigned.
- L-Alanine + Glyoxylate <-> Pyruvate + Glycine in the cytosol. serine-glyoxilate aminotransferase(2), no gene assigned.
- 0.0849442 L-Alanine + 0.050423 L-Arginine + 0.0405602 L-Asparagine + 0.050323 L-Aspartate + 0.00996374 L-Cysteine + 0.0556556 L-Glutamine + 0.0605881 L-Glutamate + 0.0738726 Glycine + 0.018619 L-Histidine + 0.0628011 L-Isoleucine + 0.114131 L-Leucine + 0.0418688 L-Lysine + 0.0196255 L-Methionine + 0.040158 L-Phenylalanine + 0.0513274 L-Proline + 0.0580707 L-Serine + 0.0549512 L-Threonine + 0.0154991 L-Tryptophan + 0.0291865 L-Tyrosine + 0.0674315 L-Valine + 4.32 ATP + 4.32 H2O -> 4.32 ADP + 4.32 Phosphate + 4.32 H+ + Biomass Protein in the cytosol. BiomassProtein, no gene assigned.
- H+ + Nicotinamide adenine dinucleotide - reduced + Pyruvate + Ammonium -> Nicotinamide adenine dinucleotide + H2O + L-Alanine in the cytosol. L-alanine dehydrogenase, no gene assigned.
- acyl carrier protein + Acetyl-CoA <-> Coenzyme A + Acetyl-ACP in the cytosol. Acetyl-CoA ACP transacylase, no gene assigned.
- D-Glucose 6-phosphate <-> D-Fructose 6-phosphate in the cytosol. Glucose-6-phosphate isomerase (2), no gene assigned.
- H+ + Nicotinamide adenine dinucleotide phosphate - reduced + Protochlorophyllide -> Nicotinamide adenine dinucleotide phosphate + Chlorophyllide a in the cytosol. protochlorophyllide oxidoreductase, no gene assigned.
- 0.726986 potassium + 0.0488094 Ammonium + 0.0325395 magnesium + 0.0193863 Calcium + 0.0292857 Fe2+ + 0.0292857 Fe3+ + 0.0129242 Cu2+ + 0.0130144 Mn2+ + 0.0130157 Molybdate + 0.0130157 Co2+ + 0.0129242 Zinc + 0.0162712 Sulfate + 0.0162712 Phosphate + 0.0162712 Sodium -> Biomass Ion in the cytosol. BiomassIon, no gene assigned.
- O2 + (S)-Dihydroorotate <-> Hydrogen peroxide + Orotate in the cytosol. dihydoorotic acid dehydrogenase, no gene assigned.
- ATP + L-Threonine -> ADP + H+ + L-Threonine O-3-phosphate in the cytosol. threonine-phosphate synthase, no gene assigned.
- Phosphoenolpyruvate + Shikimate 5-phosphate -> Phosphate + 5-O-(1-Carboxyvinyl)-3-phosphoshikimate in the cytosol. 3-phosphoshikimate 1-carboxyvinyltransferase, irreversible, no gene assigned.
- 0.260952 dATP + 0.23825 dCTP + 0.238944 dGTP + 0.261854 dTTP + 3.36 ATP + 3.36 H2O -> 3.36 ADP + 3.36 Phosphate + 3.36 H+ + Diphosphate + Biomass DNA in the cytosol. BiomassDNA, no gene assigned.
- H2O + L-Arginine -> Ammonium + L-Citrulline in the cytosol. L-Arginine deiminase, no gene assigned.
- 2.66686 ATP + 0.259035 UTP + 0.234046 CTP + 0.250058 GTP + 2.41 H2O -> 2.41 ADP + 2.41 Phosphate + 2.41 H+ + Diphosphate + Biomass RNA in the cytosol. BiomassRNA, no gene assigned.
- Hydrogen sulfide + O Acetyl L homoserine -> H+ + Acetate + L-Homocysteine in the cytosol. O-Acetyl-L-homoserine acetate-lyase (adding methanethiol), no gene assigned.
- Lipid A Disaccharide -> Biomass LPS in the cytosol. BiomassLPS, no gene assigned.
- Nicotinamide adenine dinucleotide + 3-Hydroxy-2-methylpropanoate -> H+ + Nicotinamide adenine dinucleotide - reduced + (S)-Methylmalonate semialdehyde in the cytosol. 3-hydroxyisobutyrate dehydrogenase, no gene assigned.
- 0.147453 gamma-Carotene + 0.31261 beta-Carotene + 0.265419 Zeaxanthin + 0.230031 Echinenone + 0.00132253 gamma-Tocopherol + 0.0240463 alpha-Tocopherol + 0.0204399 delta-Tocopherol + 0.00132253 beta-Tocopherol -> Biomass Pigment in the cytosol. BiomassPigment, no gene assigned.
- ATP + dAMP <-> ADP + dADP in the cytosol. deoxyadenylate kinase, no gene assigned.
- Nicotinamide adenine dinucleotide + Phosphate + Glyceraldehyde 3-phosphate -> H+ + Nicotinamide adenine dinucleotide - reduced + 3-Phospho-D-glyceroyl phosphate in the cytosol. glyceraldehyde-3-phosphate dehydrogenase, no gene assigned.
- ATP + CO2 + 7,8-Diaminononanoate <-> ADP + 3 H+ + Phosphate + Dethiobiotin in the cytosol. dethiobiotin synthase, no gene assigned.